Latilactobacillus_fuchuensis_ELA214068__testmultiplegenomes.RAST.fbamodel (TheMEMOLab/SalmonMicrobialGenomeAtlas_SMGA), a genome-scale metabolic model of Latilactobacillus fuchuensis: subsystems with one or two reactions
The model file names no subsystems; reactions are grouped by the subsystem or pathway that their identifiers have in BiGG, VMH, KEGG or MetaCyc, so a group may be only a fragment of its pathway.

- Glycerol-3-phosphate + Ubiquinone-8 → Glycerone-phosphate + Ubiquinol-8 in the cytosol_0. sn glycerol 3 phosphate ubiquinone 8 oxidoreductase (EC 1.1.5.3, 1.1.99.5), encoded by Latilactobacillus_fuchuensis_ELA214068__testmultiplegenomes.RAST.CDS.1265.
- Glycerol-3-phosphate + 2-Demethylmenaquinone 8 → Glycerone-phosphate + 2-Demethylmenaquinol 8 in the cytosol_0. anaerobic glycerol 3 phosphate dehydrogenase (EC 1.1.5.3, 1.1.99.5), encoded by Latilactobacillus_fuchuensis_ELA214068__testmultiplegenomes.RAST.CDS.1265.
Subsystem: glycerol-3-phosphate to cytochrome bo oxidase electron transfer

- H2O + PPi → 2 Phosphate + H+ in the cytosol_0. diphosphate phosphohydrolase (EC 3.6.1.1), encoded by Latilactobacillus_fuchuensis_ELA214068__testmultiplegenomes.RAST.CDS.232.
Subsystem: (aminomethyl)phosphonate degradation

- ATP + Acetate ⇌ ADP + Acetylphosphate in the cytosol_0. ATP:acetate phosphotransferase (EC 2.7.2.1, 2.7.2.15), encoded by Latilactobacillus_fuchuensis_ELA214068__testmultiplegenomes.RAST.CDS.853 or Latilactobacillus_fuchuensis_ELA214068__testmultiplegenomes.RAST.CDS.1474 or Latilactobacillus_fuchuensis_ELA214068__testmultiplegenomes.RAST.CDS.835 or Latilactobacillus_fuchuensis_ELA214068__testmultiplegenomes.RAST.CDS.1689.
- Phosphate + Acetyl-CoA ⇌ CoA + Acetylphosphate in the cytosol_0. acetyl CoA phosphate acetyltransferase (EC 2.3.1.8), encoded by Latilactobacillus_fuchuensis_ELA214068__testmultiplegenomes.RAST.CDS.1428.
Subsystem: Taurine and hypotaurine metabolism

- NAD + CoA + Acetaldehyde ⇌ NADH + Acetyl-CoA + H+ in the cytosol_0. acetaldehyde:NAD+ oxidoreductase (CoA-acetylating) (EC 1.2.1.10), encoded by (Latilactobacillus_fuchuensis_ELA214068__testmultiplegenomes.RAST.CDS.396 or Latilactobacillus_fuchuensis_ELA214068__testmultiplegenomes.RAST.CDS.455 or Latilactobacillus_fuchuensis_ELA214068__testmultiplegenomes.RAST.CDS.1166 or Latilactobacillus_fuchuensis_ELA214068__testmultiplegenomes.RAST.CDS.1317) or Latilactobacillus_fuchuensis_ELA214068__testmultiplegenomes.RAST.CDS.1166.
- 2-Oxoglutarate + L-Phenylalanine ⇌ L-Glutamate + Phenylpyruvate in the cytosol_0. L-Phenylalanine:2-oxoglutarate aminotransferase (EC 2.6.1.1, 2.6.1.5, 2.6.1.57), encoded by Latilactobacillus_fuchuensis_ELA214068__testmultiplegenomes.RAST.CDS.1422 or Latilactobacillus_fuchuensis_ELA214068__testmultiplegenomes.RAST.CDS.1290.
Subsystem: Phenylalanine metabolism

- Glycerol [cytosol_0] ⇌ Glycerol [extracellular_0]. glycerol transport in/out via diffusion reversible, encoded by Latilactobacillus_fuchuensis_ELA214068__testmultiplegenomes.RAST.CDS.839 or Latilactobacillus_fuchuensis_ELA214068__testmultiplegenomes.RAST.CDS.1264 or Latilactobacillus_fuchuensis_ELA214068__testmultiplegenomes.RAST.CDS.1845.
Subsystem: glycerol degradation I

- ATP + Riboflavin ⇌ ADP + FMN + H+ in the cytosol_0. ATP:riboflavin 5'-phosphotransferase (EC 2.7.1.26), encoded by Latilactobacillus_fuchuensis_ELA214068__testmultiplegenomes.RAST.CDS.1522.
- ATP + FMN → PPi + FAD in the cytosol_0. ATP:FMN adenylyltransferase (EC 2.7.7.2), encoded by Latilactobacillus_fuchuensis_ELA214068__testmultiplegenomes.RAST.CDS.1522.
Subsystem: Riboflavin metabolism

- Sedoheptulose 1,7-bisphosphate ⇌ Glycerone-phosphate + D-Erythrose4-phosphate in the cytosol_0. Sedoheptulose 1,7-bisphosphate D-glyceraldehyde-3-phosphate-lyase (EC 4.1.2.-, 4.1.2.13), encoded by Latilactobacillus_fuchuensis_ELA214068__testmultiplegenomes.RAST.CDS.161.
- Phosphate + D-fructose-6-phosphate ⇌ H2O + Acetylphosphate + D-Erythrose4-phosphate in the cytosol_0. D fructose 6 phosphate D erythrose 4 phosphate lyase adding phosphate acetyl phosphate forming (EC 4.1.2.22), encoded by Latilactobacillus_fuchuensis_ELA214068__testmultiplegenomes.RAST.CDS.386.
Subsystem: Carbon fixation in photosynthetic organisms

- D-Glucose [extracellular_0] + H+ [extracellular_0] → D-Glucose [cytosol_0] + H+ [cytosol_0]. D-glucose transport in via proton symport, encoded by Latilactobacillus_fuchuensis_ELA214068__testmultiplegenomes.RAST.CDS.269 or Latilactobacillus_fuchuensis_ELA214068__testmultiplegenomes.RAST.CDS.1553.
Subsystem: 1,3-propanediol biosynthesis (engineered)

- NADPH + Acrylyl-CoA ⇌ NADP + Propionyl-CoA in the cytosol_0. propanoyl CoA NADP plus 2 oxidoreductase (EC 1.3.1.-, 1.3.1.84), encoded by Latilactobacillus_fuchuensis_ELA214068__testmultiplegenomes.RAST.CDS.1410.
Subsystem: Carbon fixation pathways in prokaryotes

- O2 + H2O2 → 2 H+ + 2 O2- in the cytosol_0. Superoxide:superoxide oxidoreductase (EC 1.15.1.1), encoded by Latilactobacillus_fuchuensis_ELA214068__testmultiplegenomes.RAST.CDS.584.
Subsystem: superoxide radicals degradation

- ADP [cytosol_0] + Phosphate [cytosol_0] + 4 H+ [extracellular_0] ⇌ H2O [cytosol_0] + ATP [cytosol_0] + 3 H+ [cytosol_0]. F1 ATPase (EC 3.6.3.14, 7.1.2.2), encoded by Latilactobacillus_fuchuensis_ELA214068__testmultiplegenomes.RAST.CDS.56 or (Latilactobacillus_fuchuensis_ELA214068__testmultiplegenomes.RAST.CDS.51 and Latilactobacillus_fuchuensis_ELA214068__testmultiplegenomes.RAST.CDS.54 and Latilactobacillus_fuchuensis_ELA214068__testmultiplegenomes.RAST.CDS.50 and Latilactobacillus_fuchuensis_ELA214068__testmultiplegenomes.RAST.CDS.53 and Latilactobacillus_fuchuensis_ELA214068__testmultiplegenomes.RAST.CDS.52) or Latilactobacillus_fuchuensis_ELA214068__testmultiplegenomes.RAST.CDS.57.
Subsystem: ATP biosynthesis

- L-Malate ⇌ H2O + Fumarate in the cytosol_0. S malate hydro lyase fumarate forming (EC 4.2.1.2), encoded by Latilactobacillus_fuchuensis_ELA214068__testmultiplegenomes.RAST.CDS.776.
Subsystem: Citrate cycle (TCA cycle)

- NADH + H+ + Ubiquinone-8 → NAD + Ubiquinol-8 in the cytosol_0. dihydronicotinamide adenine dinucleotide coenzyme Q reductase (EC 1.6.5.2, 1.6.5.3, 1.6.5.9), encoded by Latilactobacillus_fuchuensis_ELA214068__testmultiplegenomes.RAST.CDS.1212 or Latilactobacillus_fuchuensis_ELA214068__testmultiplegenomes.RAST.CDS.699.
Subsystem: aerobic respiration I (cytochrome c)

- ATP + Sedoheptulose7-phosphate → ADP + H+ + Sedoheptulose 1,7-bisphosphate in the cytosol_0. ATP:Sedoheptulose 7-phosphate 1-phosphotransferase (EC 2.7.1.11), encoded by Latilactobacillus_fuchuensis_ELA214068__testmultiplegenomes.RAST.CDS.1070.
Subsystem: sedoheptulose bisphosphate bypass

- NADP + D-glucose-6-phosphate → NADPH + H+ + 6-phospho-D-glucono-1-5-lactone in the cytosol_0. D glucose 6 phosphate NADP plus 1 oxidoreductase (EC 1.1.1.363, 1.1.1.49), encoded by Latilactobacillus_fuchuensis_ELA214068__testmultiplegenomes.RAST.CDS.1164.
Subsystem: pentose phosphate pathway (oxidative branch) I

- H2O + Formyl-methanofurans + 2 Oxidizedferredoxin ⇌ CO2 + H+ + Methanofurans + 2 Reducedferredoxin in the cytosol_0. rxn46184_c0 (EC 1.2.7.12), encoded by Latilactobacillus_fuchuensis_ELA214068__testmultiplegenomes.RAST.CDS.485 or Latilactobacillus_fuchuensis_ELA214068__testmultiplegenomes.RAST.CDS.486.
Subsystem: methanogenesis from H2 and CO2

- H2O + Isochorismate → Pyruvate + 2,3-Dihydroxy-2,3-dihydrobenzoate in the cytosol_0. Isochorismate pyruvate-hydrolase (EC 3.3.2.1), encoded by Latilactobacillus_fuchuensis_ELA214068__testmultiplegenomes.RAST.CDS.876.
Subsystem: Biosynthesis of siderophore group nonribosomal peptides

- 2 H+ + Carbamate → CO2 + NH3 in the cytosol_0. carbamate hydro-lyase (EC 3.5.1.110, 4.2.1.104), encoded by unknown gene.
- H2O + CO2 → H2CO3 + H+ in the cytosol_0. carbonate hydro lyase carbon dioxide forming (EC 4.2.1.1), encoded by unknown gene.
Subsystem: Nitrogen metabolism

- H2O + Inositol 1-phosphate → Phosphate + L-Inositol in the cytosol_0. 1D myo Inositol 1 phosphate phosphohydrolase (EC 3.1.3.25), encoded by Latilactobacillus_fuchuensis_ELA214068__testmultiplegenomes.RAST.CDS.1113 or Latilactobacillus_fuchuensis_ELA214068__testmultiplegenomes.RAST.CDS.838.
- H2O + Inositol 4-phosphate → Phosphate + L-Inositol in the cytosol_0. 1D myo Inositol 4 phosphate phosphohydrolase (EC 3.1.3.25), encoded by Latilactobacillus_fuchuensis_ELA214068__testmultiplegenomes.RAST.CDS.1113 or Latilactobacillus_fuchuensis_ELA214068__testmultiplegenomes.RAST.CDS.838.
Subsystem: Inositol phosphate metabolism

- Pyruvate + Ciliatine ⇌ L-Alanine + Phosphonoacetaldehyde in the cytosol_0. (2-Aminoethyl)phosphonate:pyruvate aminotransferase (EC 2.6.1.37), encoded by Latilactobacillus_fuchuensis_ELA214068__testmultiplegenomes.RAST.CDS.11.
- H2O + Phosphonoacetaldehyde → Phosphate + H+ + Acetaldehyde in the cytosol_0. 2-Phosphonoacetaldehyde phosphonohydrolase (EC 3.11.1.1), encoded by Latilactobacillus_fuchuensis_ELA214068__testmultiplegenomes.RAST.CDS.10.
Subsystem: Phosphonate and phosphinate metabolism

- ATP + Lipoate → PPi + Lipoyl-AMP in the cytosol_0. ATP:lipoate adenylyltransferase (EC 2.7.7.63), encoded by Latilactobacillus_fuchuensis_ELA214068__testmultiplegenomes.RAST.CDS.263.
- ATP + (R)-Lipoic acid → PPi + Lipoyl-AMP in the cytosol_0. ATP:lipoate adenylyltransferase (EC 2.7.7.63), encoded by Latilactobacillus_fuchuensis_ELA214068__testmultiplegenomes.RAST.CDS.263.
Subsystem: Lipoic acid metabolism

- ATP + BIOT → PPi + Biotinyl-5-AMP in the cytosol_0. Biotin:CoA ligase (AMP-forming) (EC 6.2.1.11, 6.3.4.10, 6.3.4.11), encoded by Latilactobacillus_fuchuensis_ELA214068__testmultiplegenomes.RAST.CDS.1533.
- Biotinyl-5-AMP + Apo-[carboxylase] ⇌ AMP + H+ + Holo-[carboxylase] in the cytosol_0. Biotinyl-5'-AMP:apo-[carboxylase] ligase (AMP-forming) (EC 6.3.4.10, 6.3.4.11, 6.3.4.15), encoded by Latilactobacillus_fuchuensis_ELA214068__testmultiplegenomes.RAST.CDS.1533.
Subsystem: Biotin metabolism

- 2-Oxo-6-aminocaproate → H2O + H+ + delta1-Piperideine-2-carboxylate in the cytosol_0. 6-Amino-2-oxohexanoate cyclation, encoded by unknown gene.
Subsystem: Lysine degradation

- Isopentenyldiphosphate + Farnesyldiphosphate → PPi + H+ + trans,trans,cis-Geranylgeranyl diphosphate in the cytosol_0. Farnesyl diphosphate Isopentenyl diphosphate farnesyl cistransferase (EC 2.5.1.-), encoded by Latilactobacillus_fuchuensis_ELA214068__testmultiplegenomes.RAST.CDS.1506.
Subsystem: rubber biosynthesis

- Phosphoenolpyruvate + Glycerone ⇌ Pyruvate + Glycerone-phosphate in the cytosol_0. Phosphoenolpyruvate:glycerone phosphotransferase (EC 2.7.1.121), encoded by Latilactobacillus_fuchuensis_ELA214068__testmultiplegenomes.RAST.CDS.1342 or Latilactobacillus_fuchuensis_ELA214068__testmultiplegenomes.RAST.CDS.741 or Latilactobacillus_fuchuensis_ELA214068__testmultiplegenomes.RAST.CDS.741 or Latilactobacillus_fuchuensis_ELA214068__testmultiplegenomes.RAST.CDS.740 or Latilactobacillus_fuchuensis_ELA214068__testmultiplegenomes.RAST.CDS.739.
Subsystem: glycerol degradation V

- NAD + 6-Phospho-D-gluconate → NADH + CO2 + D-Ribulose5-phosphate in the cytosol_0. rxn11040 (EC 1.1.1.343, 1.1.1.44), encoded by Latilactobacillus_fuchuensis_ELA214068__testmultiplegenomes.RAST.CDS.391 or Latilactobacillus_fuchuensis_ELA214068__testmultiplegenomes.RAST.CDS.1222.
Subsystem: heterolactic fermentation

- L-Alanine ⇌ D-Alanine in the cytosol_0. alanine racemase (EC 5.1.1.1), encoded by Latilactobacillus_fuchuensis_ELA214068__testmultiplegenomes.RAST.CDS.658 or Latilactobacillus_fuchuensis_ELA214068__testmultiplegenomes.RAST.CDS.368.
- ATP + 2 D-Alanine → ADP + Phosphate + H+ + Ala-Ala in the cytosol_0. D-AlanineD-Alanine ligase (ADP-forming) (EC 6.3.2.4), encoded by Latilactobacillus_fuchuensis_ELA214068__testmultiplegenomes.RAST.CDS.754.
Subsystem: D-Alanine metabolism

- H+ + 2-isopropyl-3-oxosuccinate → CO2 + 4MOP in the cytosol_0. 2-Oxo-4-methyl-3-carboxypentanoate decarboxylation, encoded by unknown gene.
- Pyruvate + H+ + 2-Oxobutyrate → CO2 + 2-Aceto-2-hydroxybutanoate in the cytosol_0. pyruvate 2 oxobutanoate acetaldehydetransferase decarboxylating (EC 2.2.1.6), encoded by Latilactobacillus_fuchuensis_ELA214068__testmultiplegenomes.RAST.CDS.558.
Subsystem: Valine, leucine and isoleucine biosynthesis

- 2-Amino-3-carboxymuconate semialdehyde → H2O + Quinolinate in the cytosol_0. rxn02989, encoded by unknown gene.
Subsystem: Tryptophan metabolism

- 3-phosphoadenylylsulfate + trdrd → Adenosine 3-5-bisphosphate + H+ + Sulfite + trdox in the cytosol_0. adenosine 3 5 bisphosphate sulfite oxidized thioredoxin oxidoreductase 3 phosphoadenosine 5 phosphosulfate forming (EC 1.8.4.8), encoded by Latilactobacillus_fuchuensis_ELA214068__testmultiplegenomes.RAST.CDS.691 or Latilactobacillus_fuchuensis_ELA214068__testmultiplegenomes.RAST.CDS.1151.
Subsystem: Sulfur metabolism

- UDP-N-acetylglucosamine + Undecaprenylphosphate ⇌ UMP + Undecaprenyl diphospho N-acetyl-glucosamine in the cytosol_0. UDP N acetyl D glucosamine undecaprenyl phosphate N acetyl D glucosamine phosphotransferase (EC 2.7.8.33), encoded by Latilactobacillus_fuchuensis_ELA214068__testmultiplegenomes.RAST.CDS.501.
Subsystem: enterobacterial common antigen biosynthesis

- H+ + 4-Carboxymuconolactone → CO2 + 3-oxoadipate-enol-lactone in the cytosol_0. 4-Carboxymuconolactone carboxy-lyase (EC 4.1.1.44), encoded by Latilactobacillus_fuchuensis_ELA214068__testmultiplegenomes.RAST.CDS.1564.
Subsystem: Benzoate degradation

- ATP + CoA + ocdca → PPi + AMP + H+ + strcoa in the cytosol_0. acyl coenzyme A ligase (EC 6.2.1.3), encoded by Latilactobacillus_fuchuensis_ELA214068__testmultiplegenomes.RAST.CDS.522.
- ATP + CoA + Myristic acid → PPi + AMP + H+ + Myristoyl-CoA in the cytosol_0. acyl coenzyme A ligase (EC 6.2.1.3), encoded by Latilactobacillus_fuchuensis_ELA214068__testmultiplegenomes.RAST.CDS.522.
Subsystem: long-chain fatty acid activation

- ATP + Decanoate + ACP → PPi + AMP + H+ + Decanoyl-ACP in the cytosol_0. acyl-[acyl-carrier-protein] synthetase  (n-C10:0) (EC 6.2.1.20), encoded by Latilactobacillus_fuchuensis_ELA214068__testmultiplegenomes.RAST.CDS.1359 or Latilactobacillus_fuchuensis_ELA214068__testmultiplegenomes.RAST.CDS.1740.
Subsystem: 9-decynoate biosynthesis

- NAD + CoA + Propanal ⇌ NADH + H+ + Propionyl-CoA in the cytosol_0. propanal NAD plus oxidoreductase CoA acylating (EC 1.2.1.-, 1.2.1.87), encoded by Latilactobacillus_fuchuensis_ELA214068__testmultiplegenomes.RAST.CDS.833.
Subsystem: Xylene degradation

- 2 H+ + 4-Amino-2-methyl-5-diphosphomethylpyrimidine + (2R,5Z)-4-methyl-5-[2-(phosphonatooxy)ethylidene]-2,5-dihydro-1,3-thiazole-2-carboxylate → CO2 + PPi + Thiamine phosphate in the cytosol_0. thiamin phosphate synthase (EC 2.5.1.3), encoded by Latilactobacillus_fuchuensis_ELA214068__testmultiplegenomes.RAST.CDS.762.
Subsystem: thiamine diphosphate biosynthesis I (E. coli)

- H2O + H+ + (4-amino-2-methylpyrimidin-5-yl)methanaminium ⇌ NH3 + Toxopyrimidine in the cytosol_0. 4-amino-5-aminomethyl-2-methylpyrimidine aminohydrolase (EC 3.5.99.2), encoded by Latilactobacillus_fuchuensis_ELA214068__testmultiplegenomes.RAST.CDS.1286.
Subsystem: base-degraded thiamine salvage

- H2O2 + 2-Oxo-6-aminocaproate → H2O + CO2 + 5-Aminopentanoate in the cytosol_0. RXN-8243, encoded by unknown gene.
Subsystem: L-lysine degradation VII

- FMNH2 + DMAP ⇌ Phosphate + 3,3,4,5-tetramethyl-7-[(2S,3S,4R)-2,3,4-trihydroxy-5-(phosphonatooxy)pentyl]-2,3-dihydro-1H,7H-naphtho[1,8-fg]pteridine-9,11(8H,10H)-dione in the cytosol_0. rxn46694_c0 (EC 2.5.1.129), encoded by Latilactobacillus_fuchuensis_ELA214068__testmultiplegenomes.RAST.CDS.432.
Subsystem: prenylated FMNH2 biosynthesis

- NAD + CoA + Pyruvate → NADH + CO2 + Acetyl-CoA in the cytosol_0. pyruvate:NAD+ 2-oxidoreductase (CoA-acetylating) (EC 1.2.1.-, 1.2.1.M10, 1.2.4.1), encoded by Latilactobacillus_fuchuensis_ELA214068__testmultiplegenomes.RAST.CDS.1118 or Latilactobacillus_fuchuensis_ELA214068__testmultiplegenomes.RAST.CDS.1117 or Latilactobacillus_fuchuensis_ELA214068__testmultiplegenomes.RAST.CDS.1115 or Latilactobacillus_fuchuensis_ELA214068__testmultiplegenomes.RAST.CDS.1116.
Subsystem: pyruvate fermentation to acetate and lactate I

- NAD + 2 Fe2+ + H+ ⇌ 2 fe3 + NADH in the cytosol_0. Fe2 plus NAD plus oxidoreductase (EC 1.16.1.7), encoded by unknown gene.
Subsystem: iron reduction and absorption

- ADP-L-glycero-D-manno-heptose + kdo2-lipid a + 3 H+ → heptosyl-kdo2-lipidA + ADP in the cytosol_0. heptosyltransferase I (LPS core synthesis) (EC 2.4.-.-), encoded by unknown gene.
- ADP-L-glycero-D-manno-heptose + heptosyl-kdo2-lipidA → ADP + heptosyl-heptosyl-kdo2-lipidA in the cytosol_0. heptosyltransferase II (LPS core synthesis) (EC 2.-.-.-), encoded by unknown gene.
Subsystem: Lipid A-core biosynthesis (E. coli K-12)

- 2 Acetyl-CoA → Acetoacetyl-CoA + CoA in the cytosol_0. Acetyl-CoA:acetyl-CoA C-acetyltransferase (EC 2.3.1.9), encoded by unknown gene.
Subsystem: Fatty Acid Degradation

- Acetyl-CoA + H2O + Acetoacetyl-CoA → HMG-CoA + H+ + CoA in the cytosol_0. acetyl CoA acetoacetyl CoA C acetyltransferase thioester hydrolysing carboxymethyl forming (EC 2.3.3.10, 4.1.3.5), encoded by unknown gene.
Subsystem: Synthesis and degradation of ketone bodies

- H2O + Choline sulfate → Choline + H+ + Sulfate in the cytosol_0. Choline sulfate sulfohydrolase (EC 3.1.6.6), encoded by unknown gene.
Subsystem: choline-O-sulfate degradation